Pathway: Vancomycin resistance - Escherichia coli O139:H28 E24377A (ETEC)
KEGG pathway ecw01502
Organism: Escherichia coli O139:H28 E24377A (ETEC) (Prokaryotes > Bacteria > Enterobacteria > Escherichia)
Derived from the reference map by orthology, which does not show that the pathway is active here.
Class: Human Diseases > Drug resistance: antimicrobial

Genes:
* ddpX (EcE24377A_1677): D-alanyl-D-alanine dipeptidase [K08641; EC 3.4.13.22]
* ddlB (EcE24377A_0094): D-alanine--D-alanine ligase B [K01921; EC 6.3.2.4]
* ddlA (EcE24377A_0406): D-alanine--D-alanine ligase A [K01921; EC 6.3.2.4]
* alr1 (EcE24377A_1335): alanine racemase [K01775; EC 5.1.1.1]
* alr2 (EcE24377A_4605): alanine racemase [K01775; EC 5.1.1.1]
* murF (EcE24377A_0088): UDP-N-acetylmuramoyl-tripeptide--D-alanyl-D-alanine ligase [K01929; EC 6.3.2.10]
* mraY (EcE24377A_0089): phospho-N-acetylmuramoyl-pentapeptide-transferase [K01000; EC 2.7.8.13]
* murG (EcE24377A_0092): undecaprenyldiphospho-muramoylpentapeptide beta-N-acetylglucosaminyltransferase [K02563; EC 2.4.1.227]
